One subsystem of 1496.5998.PATRIC.KEGGprot.bhi (csbl/cdifficile_diet_interactions), a genome-scale metabolic model of an organism or community that the file does not name: 16 reactions and 17 genes.
The model file names no subsystems; reactions are grouped by the subsystem or pathway that their identifiers have in BiGG, VMH, KEGG or MetaCyc, so a group may be only a fragment of its pathway.
Gene identifiers with a prefix, such as hdf:AArcSl_1053, appear to be sequence matches in KEGG and can belong to other species.

1. Maleamate Amidohydrolase, EC 3.5.1.107
   Maleate + NH3 ⇌ Maleamate + H2O  (cytosol)
   Genes: hdf:AArcSl_1053

2. Nad(+) Synthetase, EC 6.3.1.5, 6.3.5.1
   Deamido-NAD + ATP + NH3 → NAD + PPi + AMP + 2 H+  (cytosol)
   Genes: cdf:CD630_07940

3. L-Aspartate Oxidase, EC 1.4.3.16
   O2 + L-Aspartate → H2O2 + Iminoaspartate  (cytosol)
   Genes: cdf:CD630_23710

4. Quinolinate Synthase, EC 2.5.1.72
   Glycerone-phosphate + Iminoaspartate → Quinolinate + 2 H2O + Phosphate + H+  (cytosol)
   Genes: cdf:CD630_23720

5. Rxnbwi-19.X, EC 2.7.1.23
   ATP + NAD ⇌ NADP + ADP + H+  (cytosol)
   Genes: cdf:CD630_10490

6. Nicotinamidase, EC 3.5.1.19, 3.5.1.4
   Nicotinamide + H2O ⇌ Niacin + NH3  (cytosol)
   Genes: fia:NA23_04480

7. Nicotinate Phosphoribosyltransferase, EC 2.4.2.11
   PPi + Nicotinate ribonucleotide ⇌ PRPP + Niacin  (cytosol)
   Genes: aaxa:NCTC10138_01451 or cdf:CD630_35430

8. Nicotinate D-ribonucleoside:orthophosphate ribosyltransferase, EC 2.4.2.1
   Nicotinate D-ribonucleoside + Phosphate ⇌ H+ + Niacin + Ribose 1-phosphate  (cytosol)
   Genes: ols:Olsu_1422 or cdc:CD196_1084

9. nicotinate:NADP+ 6-oxidoreductase (hydroxylating), EC 1.17.1.5
   H2O + NADP + Niacin ⇌ 6-Hydroxynicotinate + NADPH + H+  (cytosol)
   Genes: dor:Desor_1381

10. N-Ribosylnicotinamide:orthophosphate ribosyltransferase, EC 2.4.2.1
   Phosphate + N-Ribosylnicotinamide ⇌ H+ + Nicotinamide + Ribose 1-phosphate  (cytosol)
   Genes: ols:Olsu_1422 or cdc:CD196_1084

11. Nicotinamide ribonucleotide phosphohydrolase, EC 3.1.3.5
   Nicotinamide ribonucleotide + H2O ⇌ N-Ribosylnicotinamide + Phosphate  (cytosol)
   Genes: tco:Theco_1499 or cdf:CD630_25370 or caqu:CAQU_08040

12. N-ribosylnicotinamide ribohydrolase, EC 3.2.2.-, 3.2.2.1
   H2O + N-Ribosylnicotinamide → beta-D-Ribofuranose + H+ + Nicotinamide  (cytosol)
   Genes: cdc:CD196_1605

13. ATP:N-ribosylnicotinamide 5'-phosphotransferase, EC 2.7.1.22
   ATP + N-Ribosylnicotinamide ⇌ ADP + H+ + Nicotinamide ribonucleotide  (cytosol)
   Genes: smf:Smon_0517

14. Nicotinamide-D-ribonucleotide amidohydrolase, EC 3.5.1.42
   H2O + Nicotinamide ribonucleotide ⇌ NH3 + Nicotinate ribonucleotide  (cytosol)
   Genes: cdf:CD630_14090

15. Nicotinate D-ribonucleotide phosphohydrolase, EC 3.1.3.5
   Nicotinate ribonucleotide + H2O → Nicotinate D-ribonucleoside + Phosphate  (cytosol)
   Genes: tco:Theco_1499 or cdf:CD630_25370 or caqu:CAQU_08040

16. ATP:nicotinamide-nucleotide adenylyltransferase, EC 2.7.7.1, 2.7.7.18
   ATP + Nicotinamide ribonucleotide ⇌ NAD + PPi  (cytosol)

Genes: cdf:CD630_23720, fia:NA23_04480, tco:Theco_1499, cdf:CD630_25370, caqu:CAQU_08040, hdf:AArcSl_1053, cdf:CD630_14090, cdf:CD630_07940, aaxa:NCTC10138_01451, cdf:CD630_35430, cdc:CD196_1605, ols:Olsu_1422, cdc:CD196_1084, cdf:CD630_23710, smf:Smon_0517, dor:Desor_1381, cdf:CD630_10490

Subsystem: Nicotinate and nicotinamide metabolism